output_orthofinder_from_IAI1 (PaulineGHG/aucomana): adenosylcobalamin biosynthesis from adenosylcobinamide-GDP I
Organism: an organism or community that the file does not name
3 reactions and 3 genes.

reaction | equation | compartment | EC | gene rule | PMID
nicotinate-nucleotide dimethylbenzimidazole-P phophoribosyl transferase | β-nicotinate D-ribonucleotide + 5,6-dimethylbenzimidazole -> α-ribazole 5'-phosphate + nicotinate + H+ | cytosol | - | SF2059 | -
cobalamin 5'-phosphate synthase | adenosylcobinamide-GDP + α-ribazole 5'-phosphate -> adenosylcobalamin 5'-phosphate + GMP + H+ | cytosol | - | SF2060 | -
putative phosphatase with phosphoglycerate mutase domain | adenosylcobalamin 5'-phosphate + H2O -> adenosylcobalamin + phosphate | cytosol | - | SF0643 | -